Organism: Prevotella bryantii B14
Category: Metabolite Pathway / Metabolic
Propagated by homology from SMP0000906

Summary
The synthesis of amino sugars and nucleotide sugars starts with the phosphorylation of N-Acetylmuramic acid (MurNac) through its transport from the periplasmic space to the cytoplasm. Once in the cytoplasm, MurNac and water undergo a reversible reaction through a N-acetylmuramic acid 6-phosphate etherase, producing a D-lactic acid and N-Acetyl-D-Glucosamine 6-phosphate. This latter compound can also be introduced into the cytoplasm through a phosphorylating PTS permase in the inner membrane that allows for the transport of N-Acetyl-D-glucosamine from the periplasmic space. N-Acetyl-D-Glucosamine 6-phosphate can also be obtained from chitin dependent reactions. Chitin is hydrated through a bifunctional chitinase to produce chitobiose. This in turn gets hydrated by a beta-hexosaminidase to produce N-acetyl-D-glucosamine. The latter undergoes an atp dependent phosphorylation leading to the production of N-Acetyl-D-Glucosamine 6-phosphate. N-Acetyl-D-Glucosamine 6-phosphate is then be deacetylated in order to produce Glucosamine 6-phosphate through a N-acetylglucosamine-6-phosphate deacetylase. This compound can either be isomerized or deaminated into Beta-D-fructofuranose 6-phosphate through a glucosamine-fructose-6-phosphate aminotransferase and a glucosamine-6-phosphate deaminase respectively. Glucosamine 6-phosphate undergoes a reversible reaction to glucosamine 1 phosphate through a phosphoglucosamine mutase. This compound is then acetylated through a bifunctional protein glmU to produce a N-Acetyl glucosamine 1-phosphate. N-Acetyl glucosamine 1-phosphate enters the nucleotide sugar synthesis by reacting with UTP and hydrogen ion through a bifunctional protein glmU releasing pyrophosphate and a Uridine diphosphate-N-acetylglucosamine.This compound can either be isomerized into a UDP-N-acetyl-D-mannosamine or undergo a reaction with phosphoenolpyruvic acid through UDP-N-acetylglucosamine 1-carboxyvinyltransferase releasing a phosphate and a UDP-N-Acetyl-alpha-D-glucosamine-enolpyruvate. UDP-N-acetyl-D-mannosamine undergoes a NAD dependent dehydrogenation through a UDP-N-acetyl-D-mannosamine dehydrogenase, releasing NADH, a hydrogen ion and a UDP-N-Acetyl-alpha-D-mannosaminuronate, This compound is then used in the production of enterobacterial common antigens. UDP-N-Acetyl-alpha-D-glucosamine-enolpyruvate is reduced through a NADPH dependent UDP-N-acetylenolpyruvoylglucosamine reductase, releasing a NADP and a UDP-N-acetyl-alpha-D-muramate. This compound is involved in the D-glutamine and D-glutamate metabolism.

Pathway: Amino Sugar and Nucleotide Sugar Metabolism II (SMP0428445)